pyruvate fermentation to ethanol II in an organism or community that the file does not name
Subsystem of GCA_013304445.1 (dienerlab/2026_strain_course), a genome-scale metabolic model of an organism or community that the file does not name. It holds 20 reactions and 6 genes.

1. pyruvate:thiamin diphosphate acetaldehydetransferase (decarboxylating), EC 2.2.1.6
   H+ + Pyruvate + TPP → CO2 + 2-Hydroxyethyl-ThPP  (cytosol)
   Genes: JAAITA010000001_1_379 or JAAITA010000001_1_49
   KEGG R00014; MetaNetX MNXR102428

2. Ethanol:NAD+ oxidoreductase, EC 1.1.1.1
   NAD + Ethanol ⇌ H+ + NADH + Acetaldehyde  (cytosol)
   Genes: JAAITA010000002_1_121 or JAAITA010000003_1_87 or JAAITA010000025_1_12
   KEGG R00754; MetaNetX MNXR95725

3. Glycerol:NAD+ oxidoreductase, EC 1.1.1.1
   NAD + Glycerol ⇌ H+ + NADH + D-Glyceraldehyde  (cytosol)
   Genes: JAAITA010000002_1_121 or JAAITA010000003_1_87 or JAAITA010000012_1_16 or JAAITA010000025_1_12
   KEGG R01036; MetaNetX MNXR95709

4. Retinol:NAD+ oxidoreductase, EC 1.1.1.1
   NAD + Retinol ⇌ H+ + NADH + Retinal  (cytosol)
   Genes: JAAITA010000002_1_121 or JAAITA010000003_1_87 or JAAITA010000025_1_12
   KEGG R02124; MetaNetX MNXR103439

5. (R)-Mevalonate:NAD+ oxidoreductase, EC 1.1.1.1
   NADH + Mevaldate → NAD + Mevalonic acid  (cytosol)
   Genes: JAAITA010000002_1_121 or JAAITA010000003_1_87 or JAAITA010000025_1_12
   KEGG R02246; MetaNetX MNXR107403

6. Propane-1,3-diol:NAD+ 1-oxidoreductase, EC 1.1.1.1
   H+ + NADH + Propanal ⇌ NAD + Optal  (cytosol)
   Genes: JAAITA010000002_1_121 or JAAITA010000003_1_87 or JAAITA010000025_1_12
   KEGG R02377; MetaNetX MNXR95727

7. Phenylethylalcohol:NAD+ oxidoreductase, EC 1.1.1.1
   NAD + 2-phenylethanol ⇌ H+ + NADH + alpha-Tolualdehyde  (cytosol)
   Genes: JAAITA010000002_1_121 or JAAITA010000003_1_87 or JAAITA010000025_1_12
   KEGG R02611; MetaNetX MNXR95722

8. 4-Hydroxyphenylethanol:NAD+ oxidoreductase, EC 1.1.1.1
   NAD + Tyrosol ⇌ H+ + NADH + 4-Hydroxyphenylacetaldehyde  (cytosol)
   Genes: JAAITA010000002_1_121 or JAAITA010000003_1_87 or JAAITA010000025_1_12
   KEGG R04304; MetaNetX MNXR108795

9. rxn03282, EC 1.1.1.1
   NAD + 5beta-Cholestane-3alpha,7alpha,26-triol ⇌ H+ + NADH + 3alpha,7alpha-Dihydroxy-5beta-cholestan-26-al  (cytosol)
   Genes: JAAITA010000002_1_121 or JAAITA010000003_1_87 or JAAITA010000025_1_12
   KEGG R04805; MetaNetX MNXR109129

10. 3,4-Dihydroxyphenylethyleneglycol:NAD+ oxidoreductase, EC 1.1.1.1
   NAD + 3,4-Dihydroxyphenylethyleneglycol ⇌ H+ + NADH + 3,4-Dihydroxymandelaldehyde  (cytosol)
   Genes: JAAITA010000002_1_121 or JAAITA010000003_1_87 or JAAITA010000025_1_12
   KEGG R04880; MetaNetX MNXR94833

11. 3-Methylbutanol:NAD(P) oxidoreductase, EC 1.1.1.1
   NAD + Isoamyl alcohol ⇌ H+ + NADH + 3-Methylbutanal  (cytosol)
   Genes: JAAITA010000002_1_121 or JAAITA010000003_1_87 or JAAITA010000025_1_12
   MetaNetX MNXR95720

12. 1-hydroxymethylnaphthalene:NAD+ oxidoreductase, EC 1.1.1.1
   NAD + 1-Naphthalenemethanol ⇌ H+ + NADH + 1-Naphthaldehyde  (cytosol)
   Genes: JAAITA010000002_1_121 or JAAITA010000003_1_87 or JAAITA010000025_1_12
   KEGG R06917; MetaNetX MNXR110642

13. (2-naphthyl)methanol:NAD+ oxidoreductase, EC 1.1.1.1
   NAD + (2-Naphthyl)methanol ⇌ H+ + NADH + 2-Naphthaldehyde  (cytosol)
   Genes: JAAITA010000002_1_121 or JAAITA010000003_1_87 or JAAITA010000025_1_12
   KEGG R06927; MetaNetX MNXR110652

14. Trichloroethanol:NAD+ oxidoreductase, EC 1.1.1.1
   H+ + NADH + Chloral hydrate → H2O + NAD + Trichloroethanol  (cytosol)
   Genes: JAAITA010000002_1_121 or JAAITA010000003_1_87 or JAAITA010000025_1_12
   KEGG R07105; MetaNetX MNXR110813

15. alcophosphamide:NAD+ oxidoreductase, EC 1.1.1.1
   H+ + NADH + Aldophosphamide ⇌ NAD + Alcophosphamide  (cytosol)
   Genes: JAAITA010000002_1_121 or JAAITA010000003_1_87 or JAAITA010000025_1_12
   KEGG R08281; MetaNetX MNXR111836

16. 2-phenyl-1,3-propanediol monocarbamate:NAD+ oxidoreductase, EC 1.1.1.1
   NAD + 2-Phenyl-1,3-propanediol monocarbamate ⇌ H+ + NADH + 3-Carbamoyl-2-phenylpropionaldehyde  (cytosol)
   Genes: JAAITA010000002_1_121 or JAAITA010000003_1_87 or JAAITA010000025_1_12
   KEGG R08306; MetaNetX MNXR111858

17. 4-hydroxy-5-phenyltetrahydro-1,3-oxazin-2-one:NAD+ oxidoreductase, EC 1.1.1.1
   NAD + 4-Hydroxy-5-phenyltetrahydro-1,3-oxazin-2-one ⇌ H+ + NADH + 5-Phenyl-1,3-oxazinane-2,4-dione  (cytosol)
   Genes: JAAITA010000002_1_121 or JAAITA010000003_1_87 or JAAITA010000025_1_12
   KEGG R08310; MetaNetX MNXR111862

18. 4-Methyl-2-oxopentanoate decarboxylase, EC 4.1.1.72
   H+ + 4MOP → CO2 + 3-Methylbutanal  (cytosol)
   MetaNetX MNXR95033

19. trans-3-Chloro-2-propene-1-ol:NAD+ oxidoreductase, EC 1.1.1.1
   NAD + trans-3-Chloro-2-propene-1-ol ⇌ H+ + NADH + 3-Chloroallyl aldehyde  (cytosol)
   Genes: JAAITA010000002_1_121 or JAAITA010000003_1_87 or JAAITA010000025_1_12
   KEGG R05233; MetaNetX MNXR109409

20. cis-3-Chloro-2-propene-1-ol:NAD+ oxidoreductase, EC 1.1.1.1
   NAD + cis-3-Chloro-2-propene-1-ol ⇌ H+ + NADH + cis-3-Chloroallyl aldehyde  (cytosol)
   Genes: JAAITA010000002_1_121 or JAAITA010000003_1_87 or JAAITA010000025_1_12
   KEGG R05234; MetaNetX MNXR109410

Genes: JAAITA010000001_1_379, JAAITA010000001_1_49, JAAITA010000002_1_121, JAAITA010000003_1_87, JAAITA010000025_1_12, JAAITA010000012_1_16